One subsystem of 1170318.3 (emmamglass/PATHGENN), a genome-scale metabolic model of Cutibacterium avidum 44067: 20 reactions and 30 genes.
The model file names no subsystems; reactions are grouped by the subsystem or pathway that their identifiers have in BiGG, VMH, KEGG or MetaCyc, so a group may be only a fragment of its pathway.
Identifiers like pra:PALO_04050 are KEGG genes, often of other species, which seem to stand in for this genome's matching genes.

reaction | equation | compartment | EC | gene rule | PMID
L-Phenylalanine:tRNA(Ala) ligase (AMP-forming) | ATP + L-Phenylalanine + tRNA(Phe) <=> AMP + L-Phenylalanyl-tRNA(Phe) + PPi + H+ | cytosol | 6.1.1.20 | pra:PALO_04050 or pra:PALO_04045 or kit:CFP65_1165 | -
L-Serine:tRNA(Ser) ligase (AMP-forming) | tRNA(Ser) + ATP + L-Serine <=> L-Seryl-tRNA(Ser) + PPi + AMP + 2 H+ | cytosol | 6.1.1.11 | pra:PALO_11255 | -
L-Tryptophan -tRNA(Trp) ligase (AMP-forming) | tRNA(Trp) + ATP + L-Tryptophan <=> L-Tryptophanyl-tRNA(Trp) + PPi + AMP + H+ | cytosol | 6.1.1.2 | mtuh:I917_23420 or pra:PALO_04450 | -
L-Tyrosine:tRNA(Tyr) ligase (AMP-forming) | L-Tyrosine + tRNA(Tyr) + ATP <=> L-Tyrosyl-tRNA(Tyr) + PPi + AMP + H+ | cytosol | 6.1.1.1 | mbc:MYB_02065 or pra:PALO_04070 | -
Glycine:tRNA(Gly) ligase (AMP-forming) | tRNA(Gly) + ATP + Glycine <=> Glycyl-tRNA(Gly) + PPi + AMP + H+ | cytosol | 6.1.1.14 | pra:PALO_06325 | -
L-Methionine:tRNAMet ligase (AMP-forming) | tRNA(Met) + ATP + L-Methionine <=> L-Methionyl-tRNA + PPi + AMP + H+ | cytosol | 6.1.1.10 | pra:PALO_02325 | -
L-Lysine:tRNALys ligase (AMP-forming) | tRNA(Lys) + ATP + L-Lysine <=> L-Lysyl-tRNA + PPi + AMP | cytosol | 6.1.1.6 | pra:PALO_03085 or pra:PALO_09745 | -
L-Proline:tRNA(Pro) ligase (AMP-forming) | tRNA(Pro) + ATP + L-Proline <=> L-Prolyl-tRNA(Pro) + PPi + AMP + 2 H+ | cytosol | 6.1.1.15 | pra:PALO_03480 or arh:AHiyo8_14170 | -
Aspartyl-tRNA synthetase | tRNA(Asp) + ATP + L-Aspartate <=> L-Aspartyl-tRNA(Asp) + PPi + AMP + H+ | cytosol | 6.1.1.12, 6.1.1.23 | sna:Snas_2521 or pra:PALO_05095 | -
L-Cysteine:tRNA(Cys) ligase (AMP-forming) | tRNA(Cys) + ATP + L-Cysteine <=> L-Cysteinyl-tRNA(Cys) + PPi + AMP + H+ | cytosol | 6.1.1.16 | pra:PALO_08700 | -
L-Valine:tRNAVal ligase (AMP-forming) | tRNA(Val) + ATP + L-Valine <=> L-Valyl-tRNA(Val) + PPi + AMP + H+ | cytosol | 6.1.1.9 | pra:PALO_03140 | -
L-Leucine:tRNA(Leu) ligase (AMP-forming) | tRNA(Leu) + ATP + L-Leucine <=> PPi + AMP + H+ + L-Leucyl-tRNA | cytosol | 6.1.1.4 | pra:PALO_06595 | -
L-Threonine:tRNA(Thr) ligase (AMP-forming) | tRNA(Thr) + ATP + L-Threonine <=> L-Threonyl-tRNA(Thr) + PPi + AMP + 2 H+ | cytosol | 6.1.1.3 | pra:PALO_05615 | -
Histidyl-tRNA synthetase | L-Histidine + tRNA(His) + ATP <=> L-Histidyl-tRNA(His) + PPi + AMP + H+ | cytosol | 6.1.1.21 | pra:PALO_05125 | -
Isoleucyl-tRNA synthetase | tRNA(Ile) + ATP + L-Isoleucine <=> L-Isoleucyl-tRNA(Ile) + PPi + AMP + H+ | cytosol | 6.1.1.5 | pra:PALO_09470 or gxl:H845_2502 | -
Arginyl-tRNA synthetase | tRNA(Arg) + ATP + L-Arginine <=> L-Arginyl-tRNA + PPi + AMP + H+ | cytosol | 6.1.1.19 | pra:PALO_00450 | -
Alanine---Trna Ligase | tRNA(Ala) + ATP + L-Alanine <=> L-Alanyl-tRNA + PPi + AMP + H+ | cytosol | 6.1.1.7 | pra:PALO_05080 | -
L-Glutamine:tRNA(Gln) ligase (AMP-forming) | tRNA(Gln) + ATP + L-Glutamine <=> Gln-tRNA(Gln) + PPi + AMP + H+ | cytosol | 6.1.1.18 | pra:PALO_01655 | -
Glu-Trna(Gln):L-Glutamine Amido-Ligase(Adp-Forming) | Glu-tRNA(Gln) + H2O + ATP + L-Glutamine <=> ADP + Phosphate + L-Glutamate + H+ + Gln-tRNA(Gln) | cytosol | 6.3.5.7 | era:ERE_19120 or pra:PALO_05315 or prl:BCB70_02220 or pra:PALO_05320 | -
Asp-tRNA(Asn):L-glutamine amido-ligase (ADP-forming) | Asn-tRNA(Asn) + ADP + Phosphate + L-Glutamate + 2 H+ <=> Asp-tRNA(Asn) + H2O + ATP + L-Glutamine | cytosol | 6.3.5.6 | era:ERE_19120 or pra:PALO_05315 or prl:BCB70_02220 or pra:PALO_05320 | -

Subsystem: Aminoacyl-tRNA biosynthesis